One subsystem of Lactobacillus plantarum strain Nizo2457 (Tjmoutinho/Lactobacillus), a genome-scale metabolic model of Lactiplantibacillus plantarum: 5 reactions and 5 genes.
The model file names no subsystems; reactions are grouped by the subsystem or pathway that their identifiers have in BiGG, VMH, KEGG or MetaCyc, so a group may be only a fragment of its pathway.

- H2O + Cys-Gly <=> Glycine + L-Cysteine in the cytosol. L-cysteinylglycine dipeptidase (EC 3.4.11.1, 3.4.11.2, 3.4.11.23), encoded by 1590_._239_._peg_._997 or 1590_._239_._peg_._195.
- ATP + Glycine + gamma-Glutamylcysteine => ADP + Phosphate + GSH + H+ in the cytosol. gamma-L-Glutamyl-L-cysteine:glycine ligase (ADP-forming) (EC 6.3.2.3), encoded by 1590_._239_._peg_._1761.
- H2O2 + 2 GSH => 2 H2O + Oxidized glutathione in the cytosol. Glutathione:hydrogen-peroxide oxidoreductase (EC 1.11.1.9), encoded by 1590_._239_._peg_._2093 or 1590_._239_._peg_._2093.
- 2 GSH + H2S2O3 <=> H+ + Sulfite + Oxidized glutathione + H2S in the cytosol. Thiosulfate:thiol sulfurtransferase (EC 2.8.1.3), encoded by 1590_._239_._peg_._1240.
- ATP + L-Glutamate + L-Cysteine => ADP + Phosphate + H+ + gamma-Glutamylcysteine in the cytosol. L-Glutamate:L-cysteine gamma-ligase (ADP-forming) (EC 6.3.2.2), encoded by 1590_._239_._peg_._1761.

Subsystem: Glutathione metabolism